Path2Models BMID000000141117: Toluene degradation
Organism: Xanthomonas campestris pv. campestris (strain B100)
17 reactions and 8 genes.
The model assigns no subsystems; reactions are grouped by the KEGG pathway of their KEGG reaction, so a group may be only a fragment of its pathway. Arrows are two-way because the pipeline did not curate directions.

reaction | equation | compartment | EC | gene rule | PMID
dienelactone hydrolase | H2O + 3-Chloro-2-methyldienelactone ⇌ H(+) + 3-chloro-2-methyl-maleylacetate | intracellular | 3.1.1.45 | xccb100_0557 or xccb100_1595 | -
dienelactone hydrolase | H2O + 2-chloro-5-methyl-dienelactone ⇌ H(+) + 2-chloro-5-methyl-maleylacetate | intracellular | 3.1.1.-, 3.1.1.45 | xccb100_0557 or xccb100_1595 | -
4-Hydroxybenzaldehyde:NADP+ oxidoreductase | H2O + NADP(+) + 4-hydroxybenzaldehyde ⇌ 2 H(+) + 4-hydroxybenzoate + NADPH | intracellular | 1.2.1.-, 1.2.1.64, 1.2.1.7 | xccb100_0380 | -
4-hydroxybenzaldehyde:NAD+ oxidoreductase | H2O + 4-hydroxybenzaldehyde + NAD(+) ⇌ 2 H(+) + NADH(2-) + 4-hydroxybenzoate | intracellular | 1.17.1.4, 1.2.1.28, 1.2.1.64, 1.2.1.67 | xccb100_0380 | -
3-hydroxybenzaldehyde:NAD+ oxidoreductase | H2O + 3-hydroxybenzaldehyde + NAD(+) ⇌ H(+) + H(+) + NADH(2-) + 3-hydroxybenzoate | intracellular | 1.2.1.28, 1.2.1.64 | xccb100_0380 | -
3-hydroxybenzaldehyde:NADP+ oxidoreductase | H2O + 3-hydroxybenzaldehyde + NADP(+) ⇌ 2 H(+) + NADPH + 3-hydroxybenzoate | intracellular | 1.2.1.7 | xccb100_0380 | -
toluene,NADH:oxygen oxidoreductase (1,2-hydroxylating) | H(+) + NADH(2-) + dioxygen + toluene ⇌ toluene-cis-1,2-dihydrodiol + NAD(+) | intracellular | 1.14.12.11 | xccb100_1390 | -
Benzaldehyde:NAD+ oxidoreductase | H2O + benzaldehyde + NAD(+) ⇌ 2 H(+) + NADH(2-) + benzoate | intracellular | 1.17.1.4, 1.2.1.21, 1.2.1.24, 1.2.1.28, 1.2.1.29, 1.2.1.3, 1.2.1.36, 1.2.1.39, 1.2.1.5, 1.2.1.64, 1.5.1.12 | xccb100_0380 or MetaCyc_GHW4_383_MONOMER | -
benzaldehyde:NADP+ oxidoreductase | H2O + benzaldehyde + NADP(+) ⇌ 2 H(+) + benzoate + NADPH | intracellular | 1.2.1.28, 1.2.1.5, 1.2.1.7 | xccb100_0380 | -
R09201 | H(+) + NADH(2-) + dioxygen + 2,4-dichlorotoluene ⇌ 2,4-dichlorotoluene dihydrodiol + NAD(+) | intracellular | 1.14.12.- | - | -
R09213 | H(+) + NADH(2-) + 4,6-dichloro-3-methylcatechol ⇌ 2,4-dichlorotoluene dihydrodiol + NAD(+) | intracellular | 1.3.1.- | - | -
Toluene,NADPH:oxogen oxidoreductase (3-hydroxylating) | H2O + 3-phenylphenol + NADP(+) ⇌ H(+) + dioxygen + NADPH + toluene | intracellular | 1.14.13.- | xccb100_1176 | -
R09214 | 2 H(+) + 3,5-dichloro-2-methyl-muconate ⇌ dioxygen + 4,6-dichloro-3-methylcatechol | intracellular | 1.13.11.- | - | -
4-Methylmuconolactone lyase (decyclizing) | H(+) + 3-methyl-cis,cis-muconate ⇌ 4-carboxylatomethyl-4-methylbut-2-en-1,4-olide(1-) | intracellular | 5.5.1.1, 5.5.1.7 | MetaCyc_GHW4_4079_MONOMER | -
chloromuconate cycloisomerase | Cl(-) + 2-chloro-5-methyl-dienelactone ⇌ 3,5-dichloro-2-methyl-muconate | intracellular | 5.5.1.7 | MetaCyc_GHW4_4079_MONOMER | -
chloromuconate chloromuconate | H(+) + 3,5-dichloro-2-methyl-muconate ⇌ 3,5-dichloro-2-methyl-muconolactone | intracellular | 5.5.1.7 | MetaCyc_GHW4_4079_MONOMER | -
R09226 | H2O + 4-methyl-3-oxoadipate-enol-lactone ⇌ H(+) + 4-methyl-3-oxoadipate | intracellular | 3.1.1.-, 3.1.1.24 | MetaCyc_GHW4_399_MONOMER | -